One subsystem of AGORA2 Staphylococcus aureus subsp aureus CIG2018, a genome-scale metabolic model of Staphylococcus aureus subsp aureus CIG2018, version 2.01: 10 reactions and 10 genes.

1. glutamate-1-semialdehyde aminotransferase, EC 5.4.3.8
   L-Glutamate 1-semialdehyde <=> 5-Amino-4-oxopentanoate  (cytosol)
   Genes: DH52_RS16115 or DH52_RS14205

2. Porphobilinogen Synthase, EC 4.2.1.24
   2 5-Amino-4-oxopentanoate => 2 H2O + H+ + Porphobilinogen  (cytosol)
   Genes: DH52_RS14210

3. Hydroxymethylbilane Synthase, EC 2.5.1.61, 4.3.1.8
   H2O + 4 Porphobilinogen => Hydroxymethylbilane + 4 Ammonium  (cytosol)
   Genes: DH52_RS14220

4. Uroporphyrinogen-Iii Synthase, EC 4.2.1.75
   Hydroxymethylbilane => H2O + Uroporphyrinogen III  (cytosol)
   Genes: DH52_RS14215

5. Uroporphyrinogen Decarboxylase (Uroporphyrinogen Iii), EC 4.1.1.37
   4 H+ + Uroporphyrinogen III => 4 CO2 + Coproporphyrinogen III  (cytosol)
   Genes: DH52_RS18365

6. Coproporphyrinogen Oxidase (O2 Required), EC 1.3.3.3
   Coproporphyrinogen III + 2 H+ + O2 => 2 CO2 + 2 H2O + Protoporphyrinogen IX  (cytosol)
   Genes: DH52_RS13820

7. protoporphyrin hydrolase, EC 1.3.3.4
   3 O2 + 2 Protoporphyrinogen IX => 6 H2O + 2 Protoporphyrin  (cytosol)
   Genes: DH52_RS18375

8. Ferrochelatase, Cytosol
   Fe2+ + Protoporphyrin => 2 H+ + Protoheme  (cytosol)
   Genes: DH52_RS18370

9. Heme O synthase, EC 2.5.1.-
   Farnesyl diphosphate + H2O + Protoheme => Heme O + Diphosphate  (cytosol)
   Genes: DH52_RS10930

10. uroporphyrinogen decarboxylase (uroporphyrinogen I), EC 4.1.1.37
   UroporphyrinogenI + 4 H+ => 4 CO2 + Coproporphyrinogen I  (cytosol)
   Genes: DH52_RS18365

Genes: DH52_RS13820, DH52_RS18370, DH52_RS16115, DH52_RS14205, DH52_RS10930, DH52_RS14220, DH52_RS14210, DH52_RS18375, DH52_RS14215, DH52_RS18365

Subsystem: Heme synthesis